bin18.mdl (vicru93/Community-scale-metabolic-modelling-in-AD): archaetidylserine and archaetidylethanolamine biosynthesis
Organism: an organism or community that the file does not name
7 reactions and 14 genes.
The model file names no subsystems; reactions are grouped by the subsystem or pathway that their identifiers have in BiGG, VMH, KEGG or MetaCyc, so a group may be only a fragment of its pathway.

- Geranylgeranyl diphosphate + DL-Glyceryl 1-phosphate => PPi + H+ + 3-(O-geranylgeranyl)-sn-glycerol 1-phosphate in the cytosol. prenyltransferase (EC 2.5.1.41), encoded by bin18.fa_assembly.RAST.CDS.55_mRNA and bin18.fa_assembly.RAST.CDS.55. Rhea 23405.
- Geranylgeranyl diphosphate + 3-(O-geranylgeranyl)-sn-glycerol 1-phosphate => PPi + H+ + 2,3-Bis-O-(geranylgeranyl)glycerol 1-phosphate in the cytosol. geranylgeranyloxyglycerol phosphate geranylgeranyltransferase (EC 2.5.1.42), encoded by bin18.fa_assembly.RAST.CDS.1444 and bin18.fa_assembly.RAST.CDS.1444_mRNA. Rhea 18110; MetaNetX MNXR108944.
- 16 Oxidized-ferredoxins + (2S)-2,3-bis{[(3R,7R,11R)-3,7,11,15-tetramethylhexadecyl]oxy}propyl phosphate <=> 16 H+ + 2,3-Bis-O-(geranylgeranyl)glycerol 1-phosphate + 16 Reduced-ferredoxins in the cytosol. [c0], encoded by bin18.fa_assembly.RAST.CDS.176_mRNA and bin18.fa_assembly.RAST.CDS.510_mRNA and bin18.fa_assembly.RAST.CDS.510 and bin18.fa_assembly.RAST.CDS.176 and bin18.fa_assembly.RAST.CDS.959_mRNA and bin18.fa_assembly.RAST.CDS.959. Rhea 36161; MetaNetX MNXR118668.
- CTP + (2S)-2,3-bis{[(3R,7R,11R)-3,7,11,15-tetramethylhexadecyl]oxy}propyl phosphate <=> PPi + 5'-O-[({[(2S)-2,3-bis{[(3R,7R,11R)-3,7,11,15-tetramethylhexadecyl]oxy}propoxy]phosphinato}oxy)phosphinato]cytidine in the cytosol. [c0] (EC 2.7.7.67), encoded by bin18.fa_assembly.RAST.CDS.1325_mRNA and bin18.fa_assembly.RAST.CDS.1325. MetaNetX MNXR118669.
- L-Serine + 5'-O-[({[(2S)-2,3-bis{[(3R,7R,11R)-3,7,11,15-tetramethylhexadecyl]oxy}propoxy]phosphinato}oxy)phosphinato]cytidine => CMP + H+ + (2S,8S,13R,17R,21R)-2-azaniumyl-13,17,21,25-tetramethyl-5-oxido-8-{[(3R,7R,11R)-3,7,11,15-tetramethylhexadecyl]oxy}-4,6,10-trioxa-5-phosphahexacosan-1-oate 5-oxide in the cytosol. [c0] (EC 2.7.8.38), encoded by bin18.fa_assembly.RAST.CDS.678. Rhea 37368; MetaNetX MNXR118671.
- H+ + (2S,8S,13R,17R,21R)-2-azaniumyl-13,17,21,25-tetramethyl-5-oxido-8-{[(3R,7R,11R)-3,7,11,15-tetramethylhexadecyl]oxy}-4,6,10-trioxa-5-phosphahexacosan-1-oate 5-oxide => CO2 + 2,3-O-phytanyl-sn-glycero-1-phosphoethanolamine in the cytosol. [c0], encoded by bin18.fa_assembly.RAST.CDS.677.
- H+ + (2S,8S,12E,16E,20E)-2-azaniumyl-13,17,21,25-tetramethyl-5-oxido-8-{[(2E,6E,10E)-3,7,11,15-tetramethylhexadeca-2,6,10,14-tetraen-1-yl]oxy}-4,6,10-trioxa-5-phosphahexacosa-12,16,20,24-tetraen-1-oate 5-oxide => CO2 + 2,3-bis-O-geranylgeranyl-sn-glycero-1-phosphoethanolamine in the cytosol. archaetidylserine decarboxylase, encoded by bin18.fa_assembly.RAST.CDS.677. Rhea 51489; MetaNetX MNXR116596.

Genes: bin18.fa_assembly.RAST.CDS.55_mRNA, bin18.fa_assembly.RAST.CDS.55, bin18.fa_assembly.RAST.CDS.1325_mRNA, bin18.fa_assembly.RAST.CDS.1325, bin18.fa_assembly.RAST.CDS.678, bin18.fa_assembly.RAST.CDS.1444, bin18.fa_assembly.RAST.CDS.1444_mRNA, bin18.fa_assembly.RAST.CDS.677, bin18.fa_assembly.RAST.CDS.176_mRNA, bin18.fa_assembly.RAST.CDS.510_mRNA, bin18.fa_assembly.RAST.CDS.510, bin18.fa_assembly.RAST.CDS.176, bin18.fa_assembly.RAST.CDS.959_mRNA, bin18.fa_assembly.RAST.CDS.959